Galactose metabolism in Bacteroides uniformis
Subsystem of 820.0 (lanl/friendlyNets), a genome-scale metabolic model of Bacteroides uniformis. It holds 11 reactions and 16 genes.
The model file names no subsystems; reactions are grouped by the subsystem or pathway that their identifiers have in BiGG, VMH, KEGG or MetaCyc, so a group may be only a fragment of its pathway.

reaction | equation | compartment | EC | gene rule | PMID
rxn02314_c0: ATP:D-tagatose-6-phosphate 1-phosphotransferase | D-Tagatose 6-phosphate + ATP -> D-Tagatose 1,6-biphosphate + ADP + H+ | cytosol | 2.7.1.11, 2.7.1.144, 2.7.1.56 | pfkA [WP_005827137.1] or QWU49_RS05570 [WP_005833813.1] | -
rxn00214_c0: UDPglucose 4-epimerase | UDP-glucose <-> UDP-galactose | cytosol | 5.1.3.2 | WP_264379092.1 or WP_005836972.1 or WP_117720814.1 or WP_005836990.1 or WP_008663533.1 | -
rxn00358_c0: UDP-D-galactopyranose furanomutase | UDP-galactose <-> UDP-D-galacto-1,4-furanose | cytosol | 5.4.99.9 | WP_217291518.1 | -
rxn06934_c0: Protein-N(pai)-phosphohistidine:sugar N(pai)-phosphotransferase | Dulcose + Protein N-pros-phosphohistidine <-> Protein histidine + Galactitol 1-phosphate | cytosol | 2.7.1.69 | QWU49_RS08190 [WP_005823931.1] | -
rxn02596_c0: a-galactosidase (stachyose) | Stachyose + H2O -> Galactose + Melitose | cytosol | 3.2.1.22 | WP_264379113.1 or WP_217291177.1 or WP_005835417.1 or WP_005835415.1 | -
rxn00817_c0: melibiose galactohydrolase | Melibiose + H2O <-> D-Glucose + Galactose | cytosol | 3.2.1.22 | WP_264379113.1 or WP_217291177.1 or WP_005835417.1 or WP_005835415.1 | -
rxn00808_c0: ATP:D-galactose 1-phosphotransferase | ATP + Galactose -> D-Galactose 1-phosphate + ADP + H+ | cytosol | 2.7.1.6 | galK [WP_005826576.1] | -
rxn00818_c0: Raffinose galactohydrolase | Melitose + H2O -> Sucrose + Galactose | cytosol | 3.2.1.22 | WP_264379113.1 or WP_217291177.1 or WP_005835417.1 or WP_005835415.1 | -
rxn00575_c0: sucrose glucohydrolase | Sucrose + H2O -> D-Glucose + D-Fructose | cytosol | 3.2.1.10, 3.2.1.20, 3.2.1.48 | WP_044468024.1 | -
rxn01737_c0: Raffinose fructohydrolase | H2O + Melitose -> D-Fructose + Melibiose | cytosol | 3.2.1.26 | QWU49_RS09975 [WP_005826278.1] | -
rxn03838_c0: rxn03838 | Manninotriose + H2O -> Galactose + Melibiose | cytosol | 3.2.1.22 | WP_264379113.1 or WP_217291177.1 or WP_005835417.1 or WP_005835415.1 | -

Genes: pfkA, QWU49_RS05570, WP_264379092.1, WP_005836972.1, WP_117720814.1, WP_005836990.1, WP_008663533.1, WP_044468024.1, WP_217291518.1, QWU49_RS08190, WP_264379113.1, WP_217291177.1, WP_005835417.1, WP_005835415.1, QWU49_RS09975, galK